One subsystem of Generated from BioCyc Pathway/Genome Database (bernardnguyen/RetSynth), a genome-scale metabolic model of an organism or community that the file does not name: 4 reactions and 3 genes.

1. RXN-8138, EC 2.3.1.-
   pelargonidin-3,5-di-O-beta-D-glucoside + trans-caffeoyl-CoA → bisdemalonylsalvianin + CoA  (CCO-CYTOSOL)
   Genes: G-9372

2. 2.3.1.172-RXN
   bisdemalonylsalvianin + malonyl-CoA → CoA + monodemalonylsalvianin  (CCO-CYTOSOL)
   Genes: G-9491

3. rxn04615, EC 2.3.1.214
   monodemalonylsalvianin + malonyl-CoA → salvianin + CoA  (CCO-CYTOSOL)
   Genes: G-9493

4. RXN-8140, EC 2.4.1.-
   UDP-alpha-D-glucose + pelargonidin 3-O-beta-D-caffeoylglucoside → bisdemalonylsalvianin + UDP  (CCO-CYTOSOL)

Genes: G-9372, G-9493, G-9491

Subsystem: PWY-5268, PWY-5312